Oxidative Phosphorylation in Facklamia languida CCUG 37842
Subsystem of EMBL GEMs Facklamia languida CCUG 37842, a genome-scale metabolic model of Facklamia languida CCUG 37842. It holds 3 reactions and 4 genes.
The model file names no subsystems; reactions are grouped by the subsystem or pathway that their identifiers have in BiGG, VMH, KEGG or MetaCyc, so a group may be only a fragment of its pathway.

1. Calcium transport via ABC system, EC 3.6.3.8
   ATP [cytosol] + H2O [cytosol] + Calcium [extracellular space] -> ADP [cytosol] + Calcium [cytosol] + H+ [cytosol] + Phosphate [cytosol]
   Genes: WP_006309093.1

2. Nitrate reductase (Menaquinol-8) (periplasm)
   2 H+ [cytosol] + Menaquinol 8 [cytosol] + Nitrate [cytosol] -> H2O [cytosol] + Menaquinone 8 [cytosol] + Nitrite [cytosol] + 2 H+ [periplasm]

3. Thioredoxin reductase (NADPH), EC 1.8.1.9
   H+ + NADPH + Oxidized thioredoxin -> NADP+ + Reduced thioredoxin  (cytosol)
   Genes: WP_006308145.1 or WP_006308866.1 or WP_006309322.1